KBase model GCF_000225345.1: Methane metabolism
Organism: Roseburia hominis A2-183
3 reactions and 5 genes.
The model file names no subsystems; reactions are grouped by the subsystem or pathway that their identifiers have in BiGG, VMH, KEGG or MetaCyc, so a group may be only a fragment of its pathway.

- ATP + D-fructose-6-phosphate <=> ADP + H+ + D-fructose-1,6-bisphosphate in the cytosol. ATP:D-fructose-6-phosphate 1-phosphotransferase (EC 2.7.1.11), encoded by RHOM_RS04645 and pfkA and RHOM_RS13970.
- H2O + D-fructose-1,6-bisphosphate => Phosphate + D-fructose-6-phosphate in the cytosol. D-Fructose-1,6-bisphosphate 1-phosphohydrolase (EC 3.1.3.11), encoded by RHOM_RS05260.
- D-fructose-1,6-bisphosphate <=> Glycerone-phosphate + Glyceraldehyde3-phosphate in the cytosol. D-fructose-1,6-bisphosphate D-glyceraldehyde-3-phosphate-lyase (glycerone-phosphate-forming) (EC 4.1.2.13), encoded by fba.

Genes: RHOM_RS04645, pfkA, RHOM_RS13970, RHOM_RS05260, fba